One subsystem of model_modified (SysBioChalmers/EnzymeConstrained_humanModels), a genome-scale metabolic model of Homo sapiens: 28 reactions and 17 genes.

- H+ + phenylalanine -> CO2 + phenethylamine in the cytosol. HMR_4681 (EC 4.1.1.28), encoded by DDC.
- H2O + O2 + phenethylamine -> H+ + H2O2 + NH3 + phenylacetaldehyde in the cytosol. HMR_4682 (EC 1.4.3.4, 1.4.3.21), encoded by AOC3 or AOC2.
- H2O + NAD+ + phenylacetaldehyde -> 2 H+ + NADH + phenylacetate in the cytosol. HMR_4683 (EC 1.2.1.5, 1.2.1.39), encoded by ALDH1A3. PMID 15230339.
- 2 H+ + NADPH + phenylacetate <-> H2O + NADP+ + phenylacetaldehyde in the cytosol. HMR_4686 (EC 1.2.1.5), encoded by ALDH1A3. PMID 17379813, 18621017.
- dopamine + PAPS -> dopamine-3-O-sulfate + H+ + PAP in the cytosol. HMR_7689 (EC 2.8.2.1), encoded by SULT1A3.
- H+ + NADPH + O2 -> H2O2 + NADP+ in the cytosol. HMR_7701 (EC 1.11.1.-, 1.6.3.1), encoded by DUOX1.
- noradrenaline + PAPS -> H+ + norepinephrine sulfate + PAP in the cytosol. HMR_8094, encoded by SULT1A3.
- H2O + methylamine + O2 -> formaldehyde + H+ + H2O2 + NH3 in the cytosol. HMR_8529 (EC 1.4.3.6, 1.4.3.21, 1.4.3.22), encoded by AOC3 or AOC2.
- formaldehyde + GSH <-> hydroxymethylglutathione in the cytosol. HMR_3935 (EC 4.4.1.22), encoded by HMGCL.
- formaldehyde + GSH + NAD+ <-> formylglutathione + H+ + NADH in the cytosol. HMR_8530 (EC 1.1.1.1), encoded by ADH5.
- PAPS + triiodothyronine -> 3,5,3-triiodothyronine-4-sulfate + H+ + PAP in the cytosol. HMR_8534 (EC 2.8.2.1), encoded by SULT1A3.
- PAPS + tyramine -> H+ + PAP + tyramine-O-sulfate in the cytosol. HMR_8535 (EC 2.8.2.1), encoded by SULT1A3.
- H2O + methylamine + O2 -> formaldehyde + H2O2 + NH4+ in the cytosol. Methylamine Oxidase (EC 1.4.3.6), encoded by AOC3 or AOC2. PMID 11136547, 14715500, 9131641.
- H+ + L-dopachrome + NADH <-> 2-carboxy-2,3-dihydro-5,6-dihydroxyindole + NAD+ in the cytosol. RE3198, no gene assigned. PMID 11744399.
- 3-O-methyldopa + AKG <-> glutamate + Vanilpyruvic Acid in the cytosol. Formation of Vanilpyruvic Acid from Vanilalanine (EC 2.6.1.2), encoded by GPT2.
- dopamine + PAPS -> H+ + PAP + Dopamine 4-O-Sulphate in the cytosol. Dopamine 4-O-Sulfotransferase (EC 2.8.2.1), encoded by SULT1A3. PMID 23683503.
- dopamine + UDP-glucuronate -> H+ + UDP + Dopamine-4-O-Glucuronide in the cytosol. Dopamine 4-O-Glucuronidation (EC 2.4.1.17), encoded by (CHPF and CHSY1) or CSGALNACT1 or CSGALNACT2. PMID 19116261.
- dopamine + UDP-glucuronate -> H+ + UDP + Dopamine-3-O-Glucuronide in the cytosol. Dopamine 3-O-Glucuronidation (EC 2.4.1.17), encoded by (CHPF and CHSY1) or CSGALNACT1 or CSGALNACT2. PMID 23683503.
- 3,4-dihydroxyphenylacetaldehyde + H+ + NADPH -> NADP+ + 3,4-Dihydroxyphenylethanol in the cytosol. 3, 4-Dihydroxyphenylethanol:NADP+ Reductase (EC 1.1.1.2), encoded by AKR1A1. PMID 10797558.
- H+ + NADPH + 2,3-Dihydro-1H-Indole-5,6-Dione -> leukoaminochrome + NADP+ in the cytosol. Dt-Diaphorase: NADP Quinone Oxireductase, encoded by NQO1. PMID 22966478.
- H+ + NADH + 2,3-Dihydro-1H-Indole-5,6-Dione -> leukoaminochrome + NAD+ in the cytosol. Dt-Diaphorase: NAD Quinone Oxireductase, encoded by NQO1. PMID 22966478.
- 2,3-Dihydro-1H-Indole-5,6-Dione <-> dopaminochrome in the cytosol. 2, 3-Dihydro-1H-Indole-5, 6-Dione Tautomerization, no gene assigned.
- GSH + 2,3-Dihydro-1H-Indole-5,6-Dione <-> 4-S-Glutathionyl-5,6-Dihydroxyindoline in the cytosol. 2, 3-Dihydro-1H-Indole-5, 6-Dione Glutathione Conjugation (EC 2.5.1.18), encoded by GSTM2. PMID 24548101.
- H2O + NAD+ + phenylacetaldehyde -> 2 H+ + NADH + phenylacetate in the mitochondria. HMR_4685 (EC 1.2.1.5, 1.2.1.39), encoded by ALDH1A3. PMID 15230339.
- 2 H+ + NADPH + phenylacetate <-> H2O + NADP+ + phenylacetaldehyde in the mitochondria. HMR_4687 (EC 1.2.1.5), encoded by ALDH1A3. PMID 17379813, 18621017.
- 2 H+ + H2O2 + 2 iodide -> 2 H2O + iodine in the cytosol. HMR_6988 (EC 1.11.1.8), encoded by TPO.
- 3-iodo-L-tyrosine + iodine -> 3,5-diiodo-L-tyrosine + H+ + iodide in the cytosol. HMR_8543 (EC 1.11.1.8), encoded by TPO.
- iodine + tyrosine -> 3-iodo-L-tyrosine + H+ + iodide in the cytosol. HMR_8544 (EC 1.11.1.8), encoded by TPO.

Subsystem: Tyrosine metabolism